Nitrogen metabolism in Ruthenibacterium lactatiformans 585 1
Subsystem of EMBL GEMs Ruthenibacterium lactatiformans 585 1, a genome-scale metabolic model of Ruthenibacterium lactatiformans 585 1. It holds 3 reactions and 3 genes.
The model file names no subsystems; reactions are grouped by the subsystem or pathway that their identifiers have in BiGG, VMH, KEGG or MetaCyc, so a group may be only a fragment of its pathway.

1. Allantoinase, EC 3.5.2.5
   Allantoin + H2O -> Allantoate + H+  (cytosol)
   Genes: TQ39_RS10170 or allB or allB

2. Ferredoxin-Nitrite Reductase, EC 1.7.7.1
   8 H+ + Nitrite + 6 Reduced ferredoxin -> 2 H2O + Ammonium + 6 Oxidized ferredoxin  (cytosol)
   Genes: TQ39_RS00030

3. Ureidoglycolate hydrolase, EC 3.5.3.19
   2 H+ + H2O + (-)-Ureidoglycolate -> CO2 + Glyoxylate + 2 Ammonium  (cytosol)